One subsystem of panAbiotrophia (opencobra/cobratoolbox), a genome-scale metabolic model of Abiotrophia defectiva ATCC 49176: 162 reactions and 20 genes.

reaction | equation | compartment | EC | gene rule | PMID
14-methyl-hexa-decanoyl-ACP[acyl-carrier-protein] transferase | 14-methyl-hexa-decanoyl-ACP + Coenzyme A <-> acyl carrier protein + fa12coa,Anteiso-C17:0 CoA Anteisoheptadecanoyl-CoA | cytosol | - | 592010.4.peg.2654 | -
2-methylbutanoyl-CoA[acyl-carrier-protein] transferase | 2-methylbutanoyl-CoA(4-) + acyl carrier protein <-> 2-methylbutanoyl-ACP,2-methylbutyryl-ACP + Coenzyme A | cytosol | - | 592010.4.peg.2654 | -
12-methyl-tetra-decanoyl-ACP[acyl-carrier-protein] transferase | 12-methyl-tetra-decanoyl-ACP + Coenzyme A <-> acyl carrier protein + fa4coa,Anteiso-C15:0 CoA Anteisopentadecanoyl-CoA | cytosol | - | 592010.4.peg.2654 | -
2-methylpropionyl-CoA[acyl-carrier-protein] transferase | acyl carrier protein + isobutyryl-CoA(4-) <-> 2-methylpropionyl-ACP,isobutyryl-ACP + Coenzyme A | cytosol | - | 592010.4.peg.2654 | -
14-methyl-pentadecanoyl-ACP[acyl-carrier-protein] transferase | 14-methyl-pentadecanoyl-ACP + Coenzyme A <-> acyl carrier protein + fa6coa,Iso-C16:0 CoA Isohexadecanoyl-CoA | cytosol | - | 592010.4.peg.2654 | -
15-methyl-hexa-decanoyl-ACP[acyl-carrier-protein] transferase | 15-methyl-hexa-decanoyl-ACP + Coenzyme A <-> acyl carrier protein + fa11coa, Iso-C17:0 CoA Isoheptadecanoyl-CoA | cytosol | - | 592010.4.peg.2654 | -
13-methyl-tetra-decanoyl-ACP[acyl-carrier-protein] transferase | 13-methyl-tetra-decanoyl-ACP + Coenzyme A <-> acyl carrier protein + fa3coa,Iso-C15:0 CoA Isopentadecanoyl-CoA | cytosol | - | 592010.4.peg.2654 | -
12-methyl-tridecanoyl-ACP[acyl-carrier-protein] transferase | 12-methyl-tridecanoyl-ACP + Coenzyme A <-> acyl carrier protein + fa1coa,Iso-C14:0 CoA Isotetradecanoyl-CoA | cytosol | - | 592010.4.peg.2654 | -
3-methylbutanoyl-CoA[acyl-carrier-protein] transferase | acyl carrier protein + Isovaleryl-CoA <-> 3-methylbutanoyl-ACP,isovaleryl-ACP + Coenzyme A | cytosol | - | 592010.4.peg.2654 | -
hexadecanoyl-ACP[acyl-carrier-protein] transferase | Coenzyme A + Palmitoyl-ACP (n-C16:0ACP) <-> acyl carrier protein + Palmitoyl-CoA (n-C16:0CoA) | cytosol | - | 592010.4.peg.2654 | -
stearyl-ACP[acyl-carrier-protein] transferase | Coenzyme A + Octadecanoyl-ACP (n-C18:0ACP) <-> acyl carrier protein + Stearoyl-CoA (n-C18:0CoA) | cytosol | - | 592010.4.peg.2654 | -
tetradecanoyl-ACP[acyl-carrier-protein] transferase | Coenzyme A + Myristoyl-ACP (n-C14:0ACP) <-> acyl carrier protein + Tetradecanoyl-CoA (n-C14:0CoA) | cytosol | - | 592010.4.peg.2654 | -
myristoyl-1-acylglycerol-3-phosphate O-acyltransferase | 1-tetradecanoyl-sn-glycerol 3-phosphate + Tetradecanoyl-CoA (n-C14:0CoA) -> Coenzyme A + 1,2-ditetradecanoyl-sn-glycerol 3-phosphate | cytosol | - | 592010.4.peg.1711 | -
CDP-diacylglycerol synthetase (n-C14:0) | CTP + proton + 1,2-ditetradecanoyl-sn-glycerol 3-phosphate -> CDP-1,2-ditetradecanoylglycerol + Diphosphate | cytosol | 2.7.7.41 | 592010.4.peg.258 | -
Phosphatidylglycerol synthase (n-C14:0) | CDP-1,2-ditetradecanoylglycerol + Glycerol 3-phosphate -> CMP + proton + Phosphatidylglycerophosphate (ditetradecanoyl, n-C14:0) | cytosol | - | 592010.4.peg.699 or 592010.4.peg.371 | -
Phosphatidylserine syntase (n-C14:0) | CDP-1,2-ditetradecanoylglycerol + L-serine -> CMP + proton + phosphatidylserine (ditetradecanoyl, n-C14:0) | cytosol | - | 592010.4.peg.2620 | -
Phosphatidylserine decarboxylase (n-C14:0) | proton + phosphatidylserine (ditetradecanoyl, n-C14:0) -> Carbon dioxide + phosphatidylethanolamine (ditetradecanoyl, n-C14:0) | cytosol | - | 592010.4.peg.2619 | -
stearoyl-1-acylglycerol-3-phosphate O-acyltransferase | 1-octadecanoyl-sn-glycerol 3-phosphate + Stearoyl-CoA (n-C18:0CoA) -> Coenzyme A + 1,2-dioctadecanoyl-sn-glycerol 3-phosphate | cytosol | - | 592010.4.peg.1711 | -
CDP-diacylglycerol synthetase (n-C18:0) | CTP + proton + 1,2-dioctadecanoyl-sn-glycerol 3-phosphate -> CDP-1,2-dioctadecanoylglycerol + Diphosphate | cytosol | 2.7.7.41 | 592010.4.peg.258 | -
Phosphatidylglycerol synthase (n-C18:0) | CDP-1,2-dioctadecanoylglycerol + Glycerol 3-phosphate -> CMP + proton + Phosphatidylglycerophosphate (dioctadecanoyl, n-C18:0) | cytosol | 2.7.8.5 | 592010.4.peg.699 or 592010.4.peg.371 | -
phosphatidylglycerol phosphate phosphatase (n-C18:0) | Water + Phosphatidylglycerophosphate (dioctadecanoyl, n-C18:0) -> Phosphatidylglycerol (dioctadecanoyl, n-C18:0) + hydrogenphosphate | cytosol | 3.1.3.27 | - | -
stearoyl-cardiolipin synthase | 2 Phosphatidylglycerol (dioctadecanoyl, n-C18:0) <-> cardiolipin (tetraoctadecanoyl, n-C18:0) + Glycerol | cytosol | - | 592010.4.peg.2019 | -
myristoyl-cardiolipin synthase | 2 Phosphatidylglycerol (ditetradecanoyl, n-C14:0) <-> cardiolipin (tetratetradecanoyl, n-C14:0) + Glycerol | cytosol | - | 592010.4.peg.2019 | -
palmitoyl-cardiolipin synthase | 2 Phosphatidylglycerol (dihexadecanoyl, n-C16:0) <-> cardiolipin (tetrahexadecanoyl, n-C16:0) + Glycerol | cytosol | - | 592010.4.peg.2019 | -
anteisopentadecanoyl-cardiolipin synthase | 2 Phosphatidylglycerol (12-methyl-tetradecanoyl, anteiso-C15) <-> cardiolipin (12-methyl-tetradecanoyl, anteiso-C15) + Glycerol | cytosol | - | 592010.4.peg.2019 | -
anteisoheptadecanoyl-cardiolipin synthase | 2 Phosphatidylglycerol (14-methyl-hexadecanoyl, anteiso-C17) <-> cardiolipin (14-methyl-hexadecanoyl, anteiso-C17) + Glycerol | cytosol | - | 592010.4.peg.2019 | -
isotetradecanoyl-cardiolipin synthase | 2 Phosphatidylglycerol (12-methyltridecanoyl, iso-C14) <-> cardiolipin (12-methyl-tridecanoyl, iso-C14) + Glycerol | cytosol | - | 592010.4.peg.2019 | -
isopentadecanoyl-cardiolipin synthase | 2 Phosphatidylglycerol (13-methyltetradecanoyl, iso-C15) <-> cardiolipin (13-methyl-tetradecanoyl, iso-C15) + Glycerol | cytosol | - | 592010.4.peg.2019 | -
isohexadecanoyl-cardiolipin synthase | 2 Phosphatidylglycerol (14-methylpentadecanoyl, iso-C16) <-> cardiolipin (14-methyl-pentadecanoyl, iso-C16) + Glycerol | cytosol | - | 592010.4.peg.2019 | -
isoheptadecanoyl-cardiolipin synthase | 2 Phosphatidylglycerol (15-methyl-hexadecanoyl, iso-C17) <-> cardiolipin (15-methyl-hexadecanoyl, iso-C17) + Glycerol | cytosol | - | 592010.4.peg.2019 | -
Glycerol dehydrogenase | Glycerol + Nicotinamide adenine dinucleotide -> glycerone + proton + Nicotinamide adenine dinucleotide - reduced | cytosol | 1.1.1.6 | 592010.4.peg.804 | -
dihydroxyacetone kinase | ATP + glycerone -> ADP + Dihydroxyacetone phosphate + proton | cytosol | 2.7.1.29 | 592010.4.peg.1081 | -
Alkaline Phosphatase | Dihydroxyacetone phosphate + Water -> glycerone + hydrogenphosphate | cytosol | 3.1.3, 3.1.3.1, 3.1.3.2 | 592010.4.peg.380 | -
Glycerol-3-Phosphate Dehydrogenase (NAD) | Glycerol 3-phosphate + Nicotinamide adenine dinucleotide <-> Dihydroxyacetone phosphate + proton + Nicotinamide adenine dinucleotide - reduced | cytosol | 1.1.1.8, 1.1.1.94 | 592010.4.peg.167 | -
Glycerol Kinase | ATP + Glycerol -> ADP + Glycerol 3-phosphate + proton | cytosol | 2.7.1.30 | 592010.4.peg.1442 | -
glycerol-3-phosphate acyltransferase (C12:0) | Dodecanoyl-ACP (n-C12:0ACP) + Glycerol 3-phosphate -> 1-acyl-sn-glycerol 3-phosphate(2-) + acyl carrier protein | cytosol | 2.3.1.15 | 592010.4.peg.166 and 592010.4.peg.363 | -
1-tetradecanoyl-sn-glycerol 3-phosphate O-acyltransferase (n-C12:0) | 1-acyl-sn-glycerol 3-phosphate(2-) + Dodecanoyl-ACP (n-C12:0ACP) -> acyl carrier protein + 1,2-didodecanoyl-sn-glycerol 3-phosphate | cytosol | 2.3.1.51 | 592010.4.peg.1711 | -
CDP-diacylglycerol synthetase (n-C12:0) | CTP + proton + 1,2-didodecanoyl-sn-glycerol 3-phosphate -> CDP-1,2-didodecanoylglycerol + Diphosphate | cytosol | 2.7.7.41 | 592010.4.peg.258 | -
Phosphatidylglycerol synthase (n-C12:0) | CDP-1,2-didodecanoylglycerol + Glycerol 3-phosphate -> CMP + proton + Phosphatidylglycerophosphate (didodecanoyl, n-C12:0) | cytosol | 2.7.8.5 | 592010.4.peg.699 or 592010.4.peg.371 | -
Phosphatidylserine syntase (n-C12:0) | CDP-1,2-didodecanoylglycerol + L-serine -> CMP + proton + phosphatidylserine (didodecanoyl, n-C12:0) | cytosol | 2.7.8.8 | 592010.4.peg.2620 | -
Phosphatidylserine decarboxylase (n-C12:0) | proton + phosphatidylserine (didodecanoyl, n-C12:0) -> Carbon dioxide + phosphatidylethanolamine (didodecanoyl, n-C12:0) | cytosol | 4.1.1.65 | 592010.4.peg.2619 | -
Lysophospholipase L1 (2-acylglycerophosphotidate, n-C12:0) | 1-acyl-sn-glycerol 3-phosphate(2-) + Water -> laurate + Glycerol 3-phosphate + proton | cytosol | - | 592010.4.peg.959 | -
glycerol-3-phosphate acyltransferase (C14:0) | Glycerol 3-phosphate + Myristoyl-ACP (n-C14:0ACP) -> 1-tetradecanoyl-sn-glycerol 3-phosphate + acyl carrier protein | cytosol | 2.3.1.15 | 592010.4.peg.166 and 592010.4.peg.363 | -
1-tetradecanoyl-sn-glycerol 3-phosphate O-acyltransferase (n-C14:0) | 1-tetradecanoyl-sn-glycerol 3-phosphate + Myristoyl-ACP (n-C14:0ACP) -> acyl carrier protein + 1,2-ditetradecanoyl-sn-glycerol 3-phosphate | cytosol | 2.3.1.51 | 592010.4.peg.1711 | -
Lysophospholipase L1 (2-acylglycerophosphotidate, n-C14:0) | 1-tetradecanoyl-sn-glycerol 3-phosphate + Water -> Glycerol 3-phosphate + proton + tetradecanoate (n-C14:0) | cytosol | - | 592010.4.peg.959 | -
glycerol-3-phosphate acyltransferase (C14:1) | Glycerol 3-phosphate + cis-tetradec-7-enoyl-[acyl-carrier protein] (n-C14:1) -> 1-tetradec-7-enoyl-sn-glycerol 3-phosphate + acyl carrier protein | cytosol | 2.3.1.15 | 592010.4.peg.166 and 592010.4.peg.363 | -
1-tetradec-7-enoyl-sn-glycerol 3-phosphate O-acyltransferase (n-C14:1) | 1-tetradec-7-enoyl-sn-glycerol 3-phosphate + cis-tetradec-7-enoyl-[acyl-carrier protein] (n-C14:1) -> acyl carrier protein + 1,2-ditetradec-7-enoyl-sn-glycerol 3-phosphate | cytosol | 2.3.1.51 | 592010.4.peg.1711 | -
CDP-diacylglycerol synthetase (n-C14:1) | CTP + proton + 1,2-ditetradec-7-enoyl-sn-glycerol 3-phosphate -> CDP-1,2-ditetradec-7-enoylglycerol + Diphosphate | cytosol | 2.7.7.41 | 592010.4.peg.258 | -
Phosphatidylglycerol synthase (n-C14:1) | CDP-1,2-ditetradec-7-enoylglycerol + Glycerol 3-phosphate -> CMP + proton + Phosphatidylglycerophosphate (ditetradec-7-enoyl, n-C14:1) | cytosol | - | 592010.4.peg.699 or 592010.4.peg.371 | -
Phosphatidylserine syntase (n-C14:1) | CDP-1,2-ditetradec-7-enoylglycerol + L-serine -> CMP + proton + phosphatidylserine (ditetradec-7-enoyl, n-C14:1) | cytosol | - | 592010.4.peg.2620 | -
Phosphatidylserine decarboxylase (n-C14:1) | proton + phosphatidylserine (ditetradec-7-enoyl, n-C14:1) -> Carbon dioxide + phosphatidylethanolamine (ditetradec-7-enoyl, n-C14:1) | cytosol | - | 592010.4.peg.2619 | -
Lysophospholipase L1 (2-acylglycerophosphotidate, n-C14:1) | 1-tetradec-7-enoyl-sn-glycerol 3-phosphate + Water -> Glycerol 3-phosphate + proton + tetradecenoate (n-C14:1) | cytosol | - | 592010.4.peg.959 | -
glycerol-3-phosphate acyltransferase (C16:0) | Glycerol 3-phosphate + Palmitoyl-ACP (n-C16:0ACP) -> 1-hexadecanoyl-sn-glycerol 3-phosphate + acyl carrier protein | cytosol | 2.3.1.15 | 592010.4.peg.166 and 592010.4.peg.363 | -
palmitoyl-1-acylglycerol-3-phosphate O-acyltransferase | 1-hexadecanoyl-sn-glycerol 3-phosphate + Palmitoyl-CoA (n-C16:0CoA) -> Coenzyme A + 1,2-dihexadecanoyl-sn-glycerol 3-phosphate | cytosol | - | 592010.4.peg.1711 | -
CDP-diacylglycerol synthetase (n-C16:0) | CTP + proton + 1,2-dihexadecanoyl-sn-glycerol 3-phosphate -> CDP-1,2-dihexadecanoylglycerol + Diphosphate | cytosol | 2.7.7.41 | 592010.4.peg.258 | -
Phosphatidylglycerol synthase (n-C16:0) | CDP-1,2-dihexadecanoylglycerol + Glycerol 3-phosphate -> CMP + proton + Phosphatidylglycerophosphate (dihexadecanoyl, n-C16:0) | cytosol | 2.7.8.5 | 592010.4.peg.699 or 592010.4.peg.371 | -
Phosphatidylserine syntase (n-C16:0) | CDP-1,2-dihexadecanoylglycerol + L-serine -> CMP + proton + phosphatidylserine (dihexadecanoyl, n-C16:0) | cytosol | 2.7.8.8 | 592010.4.peg.2620 | -
Phosphatidylserine decarboxylase (n-C16:0) | proton + phosphatidylserine (dihexadecanoyl, n-C16:0) -> Carbon dioxide + phosphatidylethanolamine (dihexadecanoyl, n-C16:0) | cytosol | 4.1.1.65 | 592010.4.peg.2619 | -
1-hexadecanoyl-sn-glycerol 3-phosphate O-acyltransferase (n-C16:0) | 1-hexadecanoyl-sn-glycerol 3-phosphate + Palmitoyl-ACP (n-C16:0ACP) -> acyl carrier protein + 1,2-dihexadecanoyl-sn-glycerol 3-phosphate | cytosol | 2.3.1.51 | 592010.4.peg.1711 | -
Lysophospholipase L1 (2-acylglycerophosphotidate, n-C16:0) | 1-hexadecanoyl-sn-glycerol 3-phosphate + Water -> Glycerol 3-phosphate + proton + Hexadecanoate (n-C16:0) | cytosol | - | 592010.4.peg.959 | -
glycerol-3-phosphate acyltransferase (C16:1) | Glycerol 3-phosphate + cis-hexadec-9-enoyl-[acyl-carrier protein] (n-C16:1) -> 1-hexadec-9-enoyl-sn-glycerol 3-phosphate + acyl carrier protein | cytosol | 2.3.1.15 | 592010.4.peg.166 and 592010.4.peg.363 | -
1-hexadec-7-enoyl-sn-glycerol 3-phosphate O-acyltransferase (n-C16:1) | 1-hexadec-9-enoyl-sn-glycerol 3-phosphate + cis-hexadec-9-enoyl-[acyl-carrier protein] (n-C16:1) -> acyl carrier protein + 1,2-dihexadec-9-enoyl-sn-glycerol 3-phosphate | cytosol | 2.3.1.51 | 592010.4.peg.1711 | -
CDP-diacylglycerol synthetase (n-C16:1) | CTP + proton + 1,2-dihexadec-9-enoyl-sn-glycerol 3-phosphate -> CDP-1,2-dihexadec-9-enoylglycerol + Diphosphate | cytosol | 2.7.7.41 | 592010.4.peg.258 | -
Phosphatidylglycerol synthase (n-C16:1) | CDP-1,2-dihexadec-9-enoylglycerol + Glycerol 3-phosphate -> CMP + proton + Phosphatidylglycerophosphate (dihexadec-9-enoyl, n-C16:1) | cytosol | 2.7.8.5 | 592010.4.peg.699 or 592010.4.peg.371 | -
Phosphatidylserine syntase (n-C16:1) | CDP-1,2-dihexadec-9-enoylglycerol + L-serine -> CMP + proton + phosphatidylserine (dihexadec-9-enoyl, n-C16:1) | cytosol | 2.7.8.8 | 592010.4.peg.2620 | -
Phosphatidylserine decarboxylase (n-C16:1) | proton + phosphatidylserine (dihexadec-9-enoyl, n-C16:1) -> Carbon dioxide + phosphatidylethanolamine (dihexadec-9enoyl, n-C16:1) | cytosol | 4.1.1.65 | 592010.4.peg.2619 | -
Lysophospholipase L1 (2-acylglycerophosphotidate, n-C16:1) | 1-hexadec-9-enoyl-sn-glycerol 3-phosphate + Water -> Glycerol 3-phosphate + proton + Hexadecenoate (n-C16:1) | cytosol | - | 592010.4.peg.959 | -
glycerol-3-phosphate acyltransferase (C18:0) | Glycerol 3-phosphate + Octadecanoyl-ACP (n-C18:0ACP) -> 1-octadecanoyl-sn-glycerol 3-phosphate + acyl carrier protein | cytosol | 2.3.1.15 | 592010.4.peg.166 and 592010.4.peg.363 | -
1-octadecanoyl-sn-glycerol 3-phosphate O-acyltransferase (n-C18:0) | 1-octadecanoyl-sn-glycerol 3-phosphate + Octadecanoyl-ACP (n-C18:0ACP) -> acyl carrier protein + 1,2-dioctadecanoyl-sn-glycerol 3-phosphate | cytosol | 2.3.1.51 | 592010.4.peg.1711 | -
Phosphatidate phosphatase (n-C18:0) | Water + 1,2-dioctadecanoyl-sn-glycerol 3-phosphate -> 1,2-Diacyl-sn-glycerol (dioctadecanoyl, n-C18:0) + hydrogenphosphate | cytosol | - | - | -
Lysophospholipase L1 (2-acylglycerophosphotidate, n-C18:0) | 1-octadecanoyl-sn-glycerol 3-phosphate + Water -> Glycerol 3-phosphate + proton + octadecanoate (n-C18:0) | cytosol | - | 592010.4.peg.959 | -
glycerol-3-phosphate acyltransferase (C18:1) | Glycerol 3-phosphate + cis-octadec-11-enoyl-[acyl-carrier protein] (n-C18:1) -> 1-octadec-11-enoyl-sn-glycerol 3-phosphate + acyl carrier protein | cytosol | 2.3.1.15 | 592010.4.peg.166 and 592010.4.peg.363 | -
1-octadec-7-enoyl-sn-glycerol 3-phosphate O-acyltransferase (n-C18:1) | 1-octadec-11-enoyl-sn-glycerol 3-phosphate + cis-octadec-11-enoyl-[acyl-carrier protein] (n-C18:1) -> acyl carrier protein + 1,2-dioctadec-11-enoyl-sn-glycerol 3-phosphate | cytosol | 2.3.1.51 | 592010.4.peg.1711 | -
CDP-diacylglycerol synthetase (n-C18:1) | CTP + proton + 1,2-dioctadec-11-enoyl-sn-glycerol 3-phosphate -> CDP-1,2-dioctadec-11-enoylglycerol + Diphosphate | cytosol | 2.7.7.41 | 592010.4.peg.258 | -
Phosphatidylglycerol synthase (n-C18:1) | CDP-1,2-dioctadec-11-enoylglycerol + Glycerol 3-phosphate -> CMP + proton + Phosphatidylglycerophosphate (dioctadec-11-enoyl, n-C18:1) | cytosol | 2.7.8.5 | 592010.4.peg.699 or 592010.4.peg.371 | -
Phosphatidylserine syntase (n-C18:1) | CDP-1,2-dioctadec-11-enoylglycerol + L-serine -> CMP + proton + phosphatidylserine (dioctadec-11-enoyl, n-C18:1) | cytosol | 2.7.8.8 | 592010.4.peg.2620 | -
Phosphatidylserine decarboxylase (n-C18:1) | proton + phosphatidylserine (dioctadec-11-enoyl, n-C18:1) -> Carbon dioxide + phosphatidylethanolamine (dioctadec-11-enoyl, n-C18:1) | cytosol | 4.1.1.65 | 592010.4.peg.2619 | -
Lysophospholipase L1 (2-acylglycerophosphotidate, n-C18:1) | 1-octadec-11-enoyl-sn-glycerol 3-phosphate + Water -> Glycerol 3-phosphate + proton + octadecenoate (n-C18:1) | cytosol | - | 592010.4.peg.959 | -
anteisopentadecanoyl-glycerol-3-phosphate O-acyltransferase | fa4coa,Anteiso-C15:0 CoA Anteisopentadecanoyl-CoA + Glycerol 3-phosphate + proton -> 1-anteisopentadecanoyl-sn-glycerol 3-phosphate (12-methyl-tetradecanoyl, anteiso-C15) + Coenzyme A | cytosol | - | 592010.4.peg.166 and 592010.4.peg.363 | -
anteisopentadecanoyl-1-acylglycerol-3-phosphate O-acyltransferase | 1-anteisopentadecanoyl-sn-glycerol 3-phosphate (12-methyl-tetradecanoyl, anteiso-C15) + fa4coa,Anteiso-C15:0 CoA Anteisopentadecanoyl-CoA -> Coenzyme A + proton + 1,2-dianteisopentadecanoyl-sn-glycerol 3-phosphate (12-methyl-tetradecanoyl, anteiso-C15) | cytosol | - | 592010.4.peg.1711 | -
anteisopentadecanoyl-phosphatidate cytidylyltransferase | CTP + proton + 1,2-dianteisopentadecanoyl-sn-glycerol 3-phosphate (12-methyl-tetradecanoyl, anteiso-C15) -> CDP-1,2-dianteisopentadecanoylglycerol (12-methyl-tetradecanoyl, anteiso-C15) + Diphosphate | cytosol | - | 592010.4.peg.258 | -
anteisopentadecanoyl-CDPdiacylglycerolsn-glycerol-3-phosphate 3-phosphatidyltransferase | CDP-1,2-dianteisopentadecanoylglycerol (12-methyl-tetradecanoyl, anteiso-C15) + Glycerol 3-phosphate -> CMP + proton + Phosphatidylglycerophosphate (12-methyl-tetradecanoyl, anteiso-C15) | cytosol | - | 592010.4.peg.699 or 592010.4.peg.371 | -
anteisopentadecanoyl-CDPdiacylglycerol-serine O-phosphatidyltransferase | CDP-1,2-dianteisopentadecanoylglycerol (12-methyl-tetradecanoyl, anteiso-C15) + L-serine -> CMP + proton + Phosphatidylserine (12-methyl-tetradecanoyl, anteiso-C15) | cytosol | - | 592010.4.peg.2620 | -
anteisopentadecanoyl-phosphatidylserine decarboxylase | proton + Phosphatidylserine (12-methyl-tetradecanoyl, anteiso-C15) -> Carbon dioxide + Phosphatidylethanolamine (12-methyl-tetradecanoyl, anteiso-C15) | cytosol | - | 592010.4.peg.2619 | -
anteisoheptadecanoyl-glycerol-3-phosphate O-acyltransferase | fa12coa,Anteiso-C17:0 CoA Anteisoheptadecanoyl-CoA + Glycerol 3-phosphate -> 1-anteisoheptadecanoyl-sn-glycerol 3-phosphate (14-methyl-hexadecanoyl, anteiso-C17) + Coenzyme A | cytosol | - | 592010.4.peg.166 and 592010.4.peg.363 | -
anteisoheptadecanoyl-1-acylglycerol-3-phosphate O-acyltransferase | 1-anteisoheptadecanoyl-sn-glycerol 3-phosphate (14-methyl-hexadecanoyl, anteiso-C17) + fa12coa,Anteiso-C17:0 CoA Anteisoheptadecanoyl-CoA -> Coenzyme A + 1,2-dianteisoheptadecanoyl-sn-glycerol 3-phosphate (14-methyl-hexadecanoyl, anteiso-C17) | cytosol | - | 592010.4.peg.1711 | -
anteisoheptadecanoyl-phosphatidate cytidylyltransferase | CTP + proton + 1,2-dianteisoheptadecanoyl-sn-glycerol 3-phosphate (14-methyl-hexadecanoyl, anteiso-C17) -> CDP-1,2-dianteisoheptadecanoylglycerol (14-methyl-hexadecanoyl, anteiso-C17) + Diphosphate | cytosol | - | 592010.4.peg.258 | -
anteisoheptadecanoyl-CDPdiacylglycerolsn-glycerol-3-phosphate 3-phosphatidyltransferase | CDP-1,2-dianteisoheptadecanoylglycerol (14-methyl-hexadecanoyl, anteiso-C17) + Glycerol 3-phosphate -> CMP + proton + Phosphatidylglycerophosphate (14-methyl-hexadecanoyl, anteiso-C17) | cytosol | - | 592010.4.peg.699 or 592010.4.peg.371 | -
anteisoheptadecanoyl-Phosphatidylglycerophosphate phosphohydrolase | Water + Phosphatidylglycerophosphate (14-methyl-hexadecanoyl, anteiso-C17) -> Phosphatidylglycerol (14-methyl-hexadecanoyl, anteiso-C17) + hydrogenphosphate | cytosol | - | - | -
anteisoheptadecanoyl-CDPdiacylglycerol-serine O-phosphatidyltransferase | CDP-1,2-dianteisoheptadecanoylglycerol (14-methyl-hexadecanoyl, anteiso-C17) + L-serine -> CMP + proton + Phosphatidylserine (14-methyl-hexadecanoyl, anteiso-C17) | cytosol | - | 592010.4.peg.2620 | -
anteisoheptadecanoyl-phosphatidylserine decarboxylase | proton + Phosphatidylserine (14-methyl-hexadecanoyl, anteiso-C17) -> Carbon dioxide + Phosphatidylethanolamine (14-methyl-hexadecanoyl, anteiso-C17) | cytosol | - | 592010.4.peg.2619 | -
anteisoheptadecanoyl-phosphatidic acid phosphatase | Water + 1,2-dianteisoheptadecanoyl-sn-glycerol 3-phosphate (14-methyl-hexadecanoyl, anteiso-C17) -> 1,2-Dianteisoheptadecanoyl-sn-glycerol + hydrogenphosphate | cytosol | - | - | -
anteisoheptadecanoyl-UDP-glucosyltransferase (monoglucosyl) | 1,2-Dianteisoheptadecanoyl-sn-glycerol + UDPglucose <-> proton + Monoglucosyl-1,2 dianteisoheptadecanoylglycerol + UDP | cytosol | - | - | -
anteisoheptadecanoyl-UDP-glucosyltransferase (diglucosyl) | Monoglucosyl-1,2 dianteisoheptadecanoylglycerol + UDPglucose <-> Diglucosyl-1,2 dianteisoheptadecanoylglycerol + proton + UDP | cytosol | - | - | -
isotetradecanoyl-glycerol-3-phosphate O-acyltransferase | Glycerol 3-phosphate + proton + fa1coa,Iso-C14:0 CoA Isotetradecanoyl-CoA -> 1-isotetradecanoyl-sn-glycerol 3-phosphate (12-methyl-tridecanoyl, iso-C14) + Coenzyme A | cytosol | - | 592010.4.peg.166 and 592010.4.peg.363 | -
isotetradecanoyl-1-acylglycerol-3-phosphate O-acyltransferase | 1-isotetradecanoyl-sn-glycerol 3-phosphate (12-methyl-tridecanoyl, iso-C14) + fa1coa,Iso-C14:0 CoA Isotetradecanoyl-CoA -> Coenzyme A + proton + 1,2-diisotetradecanoyl-sn-glycerol 3-phosphate (12-methyl-tridecanoyl, iso-C14) | cytosol | - | 592010.4.peg.1711 | -
isotetradecanoyl-phosphatidate cytidylyltransferase | CTP + proton + 1,2-diisotetradecanoyl-sn-glycerol 3-phosphate (12-methyl-tridecanoyl, iso-C14) -> CDP-1,2-diisotetradecanoylglycerol (12-methyl-tridecanoyl, iso-C14) + Diphosphate | cytosol | - | 592010.4.peg.258 | -
isotetradecanoyl-CDPdiacylglycerolsn-glycerol-3-phosphate 3-phosphatidyltransferase | CDP-1,2-diisotetradecanoylglycerol (12-methyl-tridecanoyl, iso-C14) + Glycerol 3-phosphate -> CMP + proton + Phosphatidylglycerophosphate (12-methyltridecanoyl, iso-C14) | cytosol | - | 592010.4.peg.699 or 592010.4.peg.371 | -
isotetradecanoyl-CDPdiacylglycerol-serine O-phosphatidyltransferase | CDP-1,2-diisotetradecanoylglycerol (12-methyl-tridecanoyl, iso-C14) + L-serine -> CMP + proton + Phosphatidylserine (12-methyl-tridecanoyl, iso-C14) | cytosol | - | 592010.4.peg.2620 | -
isotetradecanoyl-phosphatidylserine decarboxylase | proton + Phosphatidylserine (12-methyl-tridecanoyl, iso-C14) -> Carbon dioxide + Phosphatidylethanolamine (12-methyl-tridecanoyl, iso-C14) | cytosol | - | 592010.4.peg.2619 | -
isopentadecanoyl-glycerol-3-phosphate O-acyltransferase | Glycerol 3-phosphate + proton + fa3coa,Iso-C15:0 CoA Isopentadecanoyl-CoA -> 1-isopentadecanoyl-sn-glycerol 3-phosphate (13-methyl-tetradecanoyl, iso-C15) + Coenzyme A | cytosol | - | 592010.4.peg.166 and 592010.4.peg.363 | -
isopentadecanoyl-1-acylglycerol-3-phosphate O-acyltransferase | 1-isopentadecanoyl-sn-glycerol 3-phosphate (13-methyl-tetradecanoyl, iso-C15) + fa3coa,Iso-C15:0 CoA Isopentadecanoyl-CoA -> Coenzyme A + proton + 1,2-diisopentadecanoyl-sn-glycerol 3-phosphate (13-methyl-tetradecanoyl, iso-C15) | cytosol | - | 592010.4.peg.1711 | -
isopentadecanoyl-phosphatidate cytidylyltransferase | CTP + proton + 1,2-diisopentadecanoyl-sn-glycerol 3-phosphate (13-methyl-tetradecanoyl, iso-C15) -> CDP-1,2-diisopentadecanoylglycerol (13-methyl-tetradecanoyl, iso-C15) + Diphosphate | cytosol | - | 592010.4.peg.258 | -
isopentadecanoyl-CDPdiacylglycerolsn-glycerol-3-phosphate 3-phosphatidyltransferase | CDP-1,2-diisopentadecanoylglycerol (13-methyl-tetradecanoyl, iso-C15) + Glycerol 3-phosphate -> CMP + proton + Phosphatidylglycerophosphate (13-methyltetradecanoyl, iso-C15) | cytosol | - | 592010.4.peg.699 or 592010.4.peg.371 | -
isopentadecanoyl-CDPdiacylglycerol-serine O-phosphatidyltransferase | CDP-1,2-diisopentadecanoylglycerol (13-methyl-tetradecanoyl, iso-C15) + L-serine -> CMP + proton + Phosphatidylserine (13-methyl-tetradecanoyl, iso-C15) | cytosol | - | 592010.4.peg.2620 | -
isopentadecanoyl-phosphatidylserine decarboxylase | proton + Phosphatidylserine (13-methyl-tetradecanoyl, iso-C15) -> Carbon dioxide + Phosphatidylethanolamine (13-methyl-tetradecanoyl, iso-C15) | cytosol | - | 592010.4.peg.2619 | -
isohexadecanoyl-glycerol-3-phosphate O-acyltransferase | Glycerol 3-phosphate + proton + fa6coa,Iso-C16:0 CoA Isohexadecanoyl-CoA -> 1-isohexadecanoyl-sn-glycerol 3-phosphate (14-methyl-pentadecanoyl, iso-C16) + Coenzyme A | cytosol | - | 592010.4.peg.166 and 592010.4.peg.363 | -
isohexadecanoyl-1-acylglycerol-3-phosphate O-acyltransferase | 1-isohexadecanoyl-sn-glycerol 3-phosphate (14-methyl-pentadecanoyl, iso-C16) + fa6coa,Iso-C16:0 CoA Isohexadecanoyl-CoA -> Coenzyme A + proton + 1,2-diisohexadecanoyl-sn-glycerol 3-phosphate (14-methyl-pentadecanoyl, iso-C16) | cytosol | - | 592010.4.peg.1711 | -
isohexadecanoyl-phosphatidate cytidylyltransferase | CTP + proton + 1,2-diisohexadecanoyl-sn-glycerol 3-phosphate (14-methyl-pentadecanoyl, iso-C16) -> CDP-1,2-diisohexadecanoylglycerol (14-methyl-pentadecanoyl, iso-C16) + Diphosphate | cytosol | - | 592010.4.peg.258 | -
isohexadecanoyl-CDPdiacylglycerolsn-glycerol-3-phosphate 3-phosphatidyltransferase | CDP-1,2-diisohexadecanoylglycerol (14-methyl-pentadecanoyl, iso-C16) + Glycerol 3-phosphate -> CMP + proton + Phosphatidylglycerophosphate (14-methylpentadecanoyl, iso-C16) | cytosol | - | 592010.4.peg.699 or 592010.4.peg.371 | -
isohexadecanoyl-CDPdiacylglycerol-serine O-phosphatidyltransferase | CDP-1,2-diisohexadecanoylglycerol (14-methyl-pentadecanoyl, iso-C16) + L-serine -> CMP + proton + Phosphatidylserine (14-methyl-pentadecanoyl, iso-C16) | cytosol | - | 592010.4.peg.2620 | -
isohexadecanoyl-phosphatidylserine decarboxylase | proton + Phosphatidylserine (14-methyl-pentadecanoyl, iso-C16) -> Carbon dioxide + Phosphatidylethanolamine (14-methyl-pentadecanoyl, iso-C16) | cytosol | - | 592010.4.peg.2619 | -
isoheptadecanoyl-glycerol-3-phosphate O-acyltransferase | Glycerol 3-phosphate + fa11coa, Iso-C17:0 CoA Isoheptadecanoyl-CoA -> 1-isoheptadecanoyl-sn-glycerol 3-phosphate (15-methyl-hexadecanoyl, iso-C17) + Coenzyme A | cytosol | - | 592010.4.peg.166 and 592010.4.peg.363 | -
isoheptadecanoyl-1-acylglycerol-3-phosphate O-acyltransferase | 1-isoheptadecanoyl-sn-glycerol 3-phosphate (15-methyl-hexadecanoyl, iso-C17) + fa11coa, Iso-C17:0 CoA Isoheptadecanoyl-CoA -> Coenzyme A + 1,2-diisoheptadecanoyl-sn-glycerol 3-phosphate (15-methyl-hexadecanoyl, iso-C17) | cytosol | - | 592010.4.peg.1711 | -
isoheptadecanoyl-phosphatidate cytidylyltransferase | CTP + proton + 1,2-diisoheptadecanoyl-sn-glycerol 3-phosphate (15-methyl-hexadecanoyl, iso-C17) -> CDP-1,2-diisoheptadecanoylglycerol (15-methyl-hexadecanoyl, iso-C17) + Diphosphate | cytosol | - | 592010.4.peg.258 | -
isoheptadecanoyl-CDPdiacylglycerolsn-glycerol-3-phosphate 3-phosphatidyltransferase | CDP-1,2-diisoheptadecanoylglycerol (15-methyl-hexadecanoyl, iso-C17) + Glycerol 3-phosphate -> CMP + proton + Phosphatidylglycerophosphate (15-methyl-hexadecanoyl, iso-C17) | cytosol | - | 592010.4.peg.699 or 592010.4.peg.371 | -
isoheptadecanoyl-Phosphatidylglycerophosphate phosphohydrolase | Water + Phosphatidylglycerophosphate (15-methyl-hexadecanoyl, iso-C17) -> Phosphatidylglycerol (15-methyl-hexadecanoyl, iso-C17) + hydrogenphosphate | cytosol | - | - | -
isoheptadecanoyl-CDPdiacylglycerol-serine O-phosphatidyltransferase | CDP-1,2-diisoheptadecanoylglycerol (15-methyl-hexadecanoyl, iso-C17) + L-serine -> CMP + proton + Phosphatidylserine (15-methyl-hexadecanoyl, iso-C17) | cytosol | - | 592010.4.peg.2620 | -
isoheptadecanoyl-phosphatidylserine decarboxylase | proton + Phosphatidylserine (15-methyl-hexadecanoyl, iso-C17) -> Carbon dioxide + Phosphatidylethanolamine (15-methyl-hexadecanoyl, iso-C17) | cytosol | - | 592010.4.peg.2619 | -
isoheptadecanoyl-phosphatidic acid phosphatase | Water + 1,2-diisoheptadecanoyl-sn-glycerol 3-phosphate (15-methyl-hexadecanoyl, iso-C17) -> 1,2-Diisoheptadecanoyl-sn-glycerol + hydrogenphosphate | cytosol | - | - | -
glycerol-3-phosphate cytidylyltransferase | CTP + Glycerol 3-phosphate + proton -> CDPglycerol + Diphosphate | cytosol | 2.7.7.39 | 592010.4.peg.1873 | -
glycerol-3-phosphate dehydrogenase (NADP) | Glycerol 3-phosphate + Nicotinamide adenine dinucleotide phosphate -> Dihydroxyacetone phosphate + proton + Nicotinamide adenine dinucleotide phosphate - reduced | cytosol | 1.1.1.94 | 592010.4.peg.167 | -
Phosphatidylserine syntase (n-C18:0) | CDP-1,2-dioctadecanoylglycerol + L-serine -> CMP + proton + phosphatidylserine (dioctadecanoyl, n-C18:0) | cytosol | 2.7.8.8 | 592010.4.peg.2620 | -
Phosphatidylserine decarboxylase (n-C18:0) | proton + phosphatidylserine (dioctadecanoyl, n-C18:0) -> Carbon dioxide + phosphatidylethanolamine (dioctadecanoyl, n-C18:0) | cytosol | 4.1.1.65 | 592010.4.peg.2619 | -
Glycerophosphodiester Phosphodiesterase (Glycerophosphocholine) | sn-Glycero-3-phosphocholine + Water -> Choline + Glycerol 3-phosphate + proton | cytosol | 3.1.4.2, 3.1.4.46 | 592010.4.peg.2909 or (592010.4.peg.2910 or 592010.4.peg.3082) | -
Lysophospholipase L1 (2-acylglycerophosphoethanolamine, n-C12:0) | 1-Acyl-sn-glycero-3-phosphoethanolamine (n-C12:0) + Water -> laurate + sn-Glycero-3-phosphoethanolamine + proton | cytosol | - | 592010.4.peg.959 | -
Glycerophosphodiester phosphodiesterase (Glycerophosphoethanolamine) | sn-Glycero-3-phosphoethanolamine + Water -> Ethanolamine + Glycerol 3-phosphate + proton | cytosol | 3.1.4.2, 3.1.4.46 | 592010.4.peg.2909 or (592010.4.peg.2910 or 592010.4.peg.3082) | -
Lysophospholipase L1 (2-acylglycerophosphoethanolamine, n-C14:0) | 1-Acyl-sn-glycero-3-phosphoethanolamine (n-C14:0) + Water -> sn-Glycero-3-phosphoethanolamine + proton + tetradecanoate (n-C14:0) | cytosol | - | 592010.4.peg.959 | -
Lysophospholipase L1 (2-acylglycerophosphoethanolamine, n-C14:1) | 1-Acyl-sn-glycero-3-phosphoethanolamine (n-C14:1) + Water -> sn-Glycero-3-phosphoethanolamine + proton + tetradecenoate (n-C14:1) | cytosol | - | 592010.4.peg.959 | -
Lysophospholipase L1 (2-acylglycerophosphoethanolamine, n-C16:0) | 1-Acyl-sn-glycero-3-phosphoethanolamine (n-C16:0) + Water -> sn-Glycero-3-phosphoethanolamine + proton + Hexadecanoate (n-C16:0) | cytosol | - | 592010.4.peg.959 | -
Lysophospholipase L1 (2-acylglycerophosphoethanolamine, n-C16:1) | 1-Acyl-sn-glycero-3-phosphoethanolamine (n-C16:1) + Water -> sn-Glycero-3-phosphoethanolamine + proton + Hexadecenoate (n-C16:1) | cytosol | - | 592010.4.peg.959 | -
Lysophospholipase L1 (2-acylglycerophosphoethanolamine, n-C18:0) | 1-Acyl-sn-glycero-3-phosphoethanolamine (n-C18:0) + Water -> sn-Glycero-3-phosphoethanolamine + proton + octadecanoate (n-C18:0) | cytosol | - | 592010.4.peg.959 | -
Lysophospholipase L1 (2-acylglycerophosphoethanolamine, n-C18:1) | 1-Acyl-sn-glycero-3-phosphoethanolamine (n-C18:1) + Water -> sn-Glycero-3-phosphoethanolamine + proton + octadecenoate (n-C18:1) | cytosol | - | 592010.4.peg.959 | -
Lysophospholipase L1 (2-acylglycerophosphoglycerol, n-C12:0) | 1-Acyl-sn-glycero-3-phosphoglycerol (n-C12:0) + Water -> laurate + Glycerophosphoglycerol + proton | cytosol | - | 592010.4.peg.959 | -
Glycerophosphodiester phosphodiesterase (Glycerophosphoglycerol) | Glycerophosphoglycerol + Water -> Glycerol 3-phosphate + Glycerol + proton | cytosol | 3.1.4.46 | 592010.4.peg.2909 or (592010.4.peg.2910 or 592010.4.peg.3082) | -
Lysophospholipase L1 (2-acylglycerophosphoglycerol, n-C14:0) | 1-Acyl-sn-glycero-3-phosphoglycerol (n-C14:0) + Water -> Glycerophosphoglycerol + proton + tetradecanoate (n-C14:0) | cytosol | - | 592010.4.peg.959 | -
Lysophospholipase L1 (2-acylglycerophosphoglycerol, n-C14:1) | 1-Acyl-sn-glycero-3-phosphoglycerol (n-C14:1) + Water -> Glycerophosphoglycerol + proton + tetradecenoate (n-C14:1) | cytosol | - | 592010.4.peg.959 | -
Lysophospholipase L1 (2-acylglycerophosphoglycerol, n-C16:0) | 1-Acyl-sn-glycero-3-phosphoglycerol (n-C16:0) + Water -> Glycerophosphoglycerol + proton + Hexadecanoate (n-C16:0) | cytosol | - | 592010.4.peg.959 | -
Lysophospholipase L1 (2-acylglycerophosphoglycerol, n-C16:1) | 1-Acyl-sn-glycero-3-phosphoglycerol (n-C16:1) + Water -> Glycerophosphoglycerol + proton + Hexadecenoate (n-C16:1) | cytosol | - | 592010.4.peg.959 | -
Lysophospholipase L1 (2-acylglycerophosphoglycerol, n-C18:0) | 1-Acyl-sn-glycero-3-phosphoglycerol (n-C18:0) + Water -> Glycerophosphoglycerol + proton + octadecanoate (n-C18:0) | cytosol | - | 592010.4.peg.959 | -
Lysophospholipase L1 (2-acylglycerophosphoglycerol, n-C18:1) | 1-Acyl-sn-glycero-3-phosphoglycerol (n-C18:1) + Water -> Glycerophosphoglycerol + proton + octadecenoate (n-C18:1) | cytosol | - | 592010.4.peg.959 | -
Lysophospholipase L2 (2-acylglycerophosphotidate, n-C12:0) | 2-dodecanoyl-sn-glycerol 3-phosphate + Water -> laurate + Glycerol 3-phosphate + 2 proton | cytosol | 3.1.1.5 | 592010.4.peg.959 | -
Lysophospholipase L2 (2-acylglycerophosphotidate, n-C14:0) | 2-tetradecanoyl-sn-glycerol 3-phosphate + Water -> Glycerol 3-phosphate + 2 proton + tetradecanoate (n-C14:0) | cytosol | 3.1.1.5 | 592010.4.peg.959 | -
Lysophospholipase L2 (2-acylglycerophosphotidate, n-C14:1) | 2-tetradec-7-enoyl-sn-glycerol 3-phosphate + Water -> Glycerol 3-phosphate + 2 proton + tetradecenoate (n-C14:1) | cytosol | 3.1.1.5 | 592010.4.peg.959 | -
Lysophospholipase L2 (2-acylglycerophosphotidate, n-C16:0) | 2-hexadecanoyl-sn-glycerol 3-phosphate + Water -> Glycerol 3-phosphate + 2 proton + Hexadecanoate (n-C16:0) | cytosol | 3.1.1.5 | 592010.4.peg.959 | -
Lysophospholipase L2 (2-acylglycerophosphotidate, n-C16:1) | 2-hexadec-9-enoyl-sn-glycerol 3-phosphate + Water -> Glycerol 3-phosphate + 2 proton + Hexadecenoate (n-C16:1) | cytosol | - | 592010.4.peg.959 | -
Lysophospholipase L2 (2-acylglycerophosphotidate, n-C18:0) | 2-octadecanoyl-sn-glycerol 3-phosphate + Water -> Glycerol 3-phosphate + 2 proton + octadecanoate (n-C18:0) | cytosol | 3.1.1.5 | 592010.4.peg.959 | -
Lysophospholipase L2 (2-acylglycerophosphotidate, n-C18:1) | 2-octadec-11-enoyl-sn-glycerol 3-phosphate + Water -> Glycerol 3-phosphate + 2 proton + octadecenoate (n-C18:1) | cytosol | - | 592010.4.peg.959 | -
Lysophospholipase L2 (2-acylglycerophosphoethanolamine, n-C12:0) | 2-Acyl-sn-glycero-3-phosphoethanolamine (n-C12:0) + Water -> laurate + sn-Glycero-3-phosphoethanolamine + proton | cytosol | - | 592010.4.peg.959 | -
Lysophospholipase L2 (2-acylglycerophosphoethanolamine, n-C14:0) | 2-Acyl-sn-glycero-3-phosphoethanolamine (n-C14:0) + Water -> sn-Glycero-3-phosphoethanolamine + proton + tetradecanoate (n-C14:0) | cytosol | - | 592010.4.peg.959 | -
Lysophospholipase L2 (2-acylglycerophosphoethanolamine, n-C14:1) | 2-Acyl-sn-glycero-3-phosphoethanolamine (n-C14:1) + Water -> sn-Glycero-3-phosphoethanolamine + proton + tetradecenoate (n-C14:1) | cytosol | - | 592010.4.peg.959 | -
Lysophospholipase L2 (2-acylglycerophosphoethanolamine, n-C16:0) | 2-Acyl-sn-glycero-3-phosphoethanolamine (n-C16:0) + Water -> sn-Glycero-3-phosphoethanolamine + proton + Hexadecanoate (n-C16:0) | cytosol | 3.1.1.5 | 592010.4.peg.959 | -
Lysophospholipase L2 (2-acylglycerophosphoethanolamine, n-C16:1) | 2-Acyl-sn-glycero-3-phosphoethanolamine (n-C16:1) + Water -> sn-Glycero-3-phosphoethanolamine + proton + Hexadecenoate (n-C16:1) | cytosol | - | 592010.4.peg.959 | -
Lysophospholipase L2 (2-acylglycerophosphoethanolamine, n-C18:0) | 2-Acyl-sn-glycero-3-phosphoethanolamine (n-C18:0) + Water -> sn-Glycero-3-phosphoethanolamine + proton + octadecanoate (n-C18:0) | cytosol | 3.1.1.5 | 592010.4.peg.959 | -
Lysophospholipase L2 (2-acylglycerophosphoethanolamine, n-C18:1) | 2-Acyl-sn-glycero-3-phosphoethanolamine (n-C18:1) + Water -> sn-Glycero-3-phosphoethanolamine + proton + octadecenoate (n-C18:1) | cytosol | - | 592010.4.peg.959 | -
Lysophospholipase L2 (2-acylglycerophosphoglycerol, n-C12:0) | 2-Acyl-sn-glycero-3-phosphoglycerol (n-C12:0) + Water -> laurate + Glycerophosphoglycerol + proton | cytosol | - | 592010.4.peg.959 | -
Lysophospholipase L2 (2-acylglycerophosphoglycerol, n-C14:0) | 2-Acyl-sn-glycero-3-phosphoglycerol (n-C14:0) + Water -> Glycerophosphoglycerol + proton + tetradecanoate (n-C14:0) | cytosol | - | 592010.4.peg.959 | -
Lysophospholipase L2 (2-acylglycerophosphoglycerol, n-C14:1) | 2-Acyl-sn-glycero-3-phosphoglycerol (n-C14:1) + Water -> Glycerophosphoglycerol + proton + tetradecenoate (n-C14:1) | cytosol | - | 592010.4.peg.959 | -
Lysophospholipase L2 (2-acylglycerophosphoglycerol, n-C16:0) | 2-Acyl-sn-glycero-3-phosphoglycerol (n-C16:0) + Water -> Glycerophosphoglycerol + proton + Hexadecanoate (n-C16:0) | cytosol | - | 592010.4.peg.959 | -
Lysophospholipase L2 (2-acylglycerophosphoglycerol, n-C16:1) | 2-Acyl-sn-glycero-3-phosphoglycerol (n-C16:1) + Water -> Glycerophosphoglycerol + proton + Hexadecenoate (n-C16:1) | cytosol | - | 592010.4.peg.959 | -
Lysophospholipase L2 (2-acylglycerophosphoglycerol, n-C18:0) | 2-Acyl-sn-glycero-3-phosphoglycerol (n-C18:0) + Water -> Glycerophosphoglycerol + proton + octadecanoate (n-C18:0) | cytosol | - | 592010.4.peg.959 | -
Lysophospholipase L2 (2-acylglycerophosphoglycerol, n-C18:1) | 2-Acyl-sn-glycero-3-phosphoglycerol (n-C18:1) + Water -> Glycerophosphoglycerol + proton + octadecenoate (n-C18:1) | cytosol | - | 592010.4.peg.959 | -

Genes: 592010.4.peg.2654, 592010.4.peg.1711, 592010.4.peg.380, 592010.4.peg.2019, 592010.4.peg.258, 592010.4.peg.1081, 592010.4.peg.166, 592010.4.peg.363, 592010.4.peg.1873, 592010.4.peg.167, 592010.4.peg.804, 592010.4.peg.1442, 592010.4.peg.2909, 592010.4.peg.2910, 592010.4.peg.3082, 592010.4.peg.959, 592010.4.peg.699, 592010.4.peg.371, 592010.4.peg.2619, 592010.4.peg.2620

Subsystem: Glycerophospholipid metabolism